One subsystem of modelPP_PH20 (edkerk/pcSecYeastSpecies), a genome-scale metabolic model of Komagataella phaffii GS115: 79 reactions.
The model file names no subsystems; reactions are grouped by the subsystem or pathway that their identifiers have in BiGG, VMH, KEGG or MetaCyc, so a group may be only a fragment of its pathway.

reaction | equation | compartment | EC | gene rule | PMID
3-Carboxy-4-methyl-2-oxopentanoate transport, diffusion, mitochondrial | 3-Carboxy-4-methyl-2-oxopentanoate [cytoplasm] <-> 3-Carboxy-4-methyl-2-oxopentanoate [mitochondrion] | several | - | - | -
4-aminobutanal mitochondrial transport via diffusion | 4-Aminobutanal [cytoplasm] <-> 4-Aminobutanal [mitochondrion] | several | - | - | -
4-aminobutanoate mitochondrial transport via diffusion | 4-Aminobutanoate [cytoplasm] <-> 4-Aminobutanoate [mitochondrion] | several | - | - | -
4-hydroxy-2-oxoglutarate mitochondrial transport via diffusion | 4-Hydroxy-2-oxoglutarate [cytoplasm] <-> 4-Hydroxy-2-oxoglutarate [mitochondrion] | several | - | - | -
trans-4-hydroxy-L-proline mitochondrial transport via diffusion | trans-4-Hydroxy-L-proline [cytoplasm] <-> trans-4-Hydroxy-L-proline [mitochondrion] | several | - | - | -
adenine reversible transport, mitochondria | Adenine [cytoplasm] <-> Adenine [mitochondrion] | several | - | - | -
arginine mitochondrial transport via proton symport | H+ [cytoplasm] + L-Arginine [cytoplasm] -> H+ [mitochondrion] + L-Arginine [mitochondrion] | several | - | - | -
asparagine mitochondrial transport via proton transport | H+ [cytoplasm] + L-Asparagine [cytoplasm] -> H+ [mitochondrion] + L-Asparagine [mitochondrion] | several | - | - | -
L-erythro-4-hydroxyglutamate mitochondrial transport via diffusion | L-erythro-4-Hydroxyglutamate [cytoplasm] <-> L-erythro-4-Hydroxyglutamate [mitochondrion] | several | - | - | -
D-erythrose 4-phosphate mtiochondrial transport via diffusion | D-Erythrose 4-phosphate [cytoplasm] <-> D-Erythrose 4-phosphate [mitochondrion] | several | - | - | -
guanosine facilated transport in mitochondria | H+ [cytoplasm] + Guanosine [cytoplasm] -> H+ [mitochondrion] + Guanosine [mitochondrion] | several | - | - | -
guanine mitochondrial transport via diffusion | Guanine [cytoplasm] <-> Guanine [mitochondrion] | several | - | - | -
indole-3-acetate mitochondrial transport via diffusion | Indole-3-acetate [cytoplasm] <-> Indole-3-acetate [mitochondrion] | several | - | - | -
L-lactate transport, mitochondrial | H+ [cytoplasm] + L-Lactate [cytoplasm] -> H+ [mitochondrion] + L-Lactate [mitochondrion] | several | - | - | -
Lysine mitochondrial transport via proton symport | H+ [cytoplasm] + L-Lysine [cytoplasm] -> H+ [mitochondrion] + L-Lysine [mitochondrion] | several | - | - | -
histidine mitochondrial transport via proton symport | H+ [cytoplasm] + L-Histidine [cytoplasm] -> H+ [mitochondrion] + L-Histidine [mitochondrion] | several | - | - | -
NMN mitochondrial transport via proton symport | H+ [cytoplasm] + Nicotinamide D-ribonucleotide [cytoplasm] -> H+ [mitochondrion] + Nicotinamide D-ribonucleotide [mitochondrion] | several | - | - | -
panthetheine 4'-phosphate reversible mitochondrial transport | Pantetheine 4'-phosphate [cytoplasm] <-> Pantetheine 4'-phosphate [mitochondrion] | several | - | - | -
Adenosine 3',5'-bisphosphate mitochondrial transport | Adenosine 3',5'-bisphosphate [cytoplasm] <-> Adenosine 3',5'-bisphosphate [mitochondrion] | several | - | - | -
Phenylalanine mitochondrial transport via proton symport | H+ [cytoplasm] + L-Phenylalanine [cytoplasm] -> H+ [mitochondrion] + L-Phenylalanine [mitochondrion] | several | - | - | -
PRPP reversible transport, mitochondrial | 5-Phospho-alpha-D-ribose 1-diphosphate [cytoplasm] <-> 5-Phospho-alpha-D-ribose 1-diphosphate [mitochondrion] | several | - | - | -
Quinolinate reversible mitochondrial transport | Quinolinate [cytoplasm] <-> Quinolinate [mitochondrion] | several | - | - | -
Riboflavin reversible mitochondrial transport | Riboflavin [cytoplasm] -> Riboflavin [mitochondrion] | several | - | - | -
tryptophan mitochondrial transport via proton symport | H+ [cytoplasm] + L-Tryptophan [cytoplasm] -> H+ [mitochondrion] + L-Tryptophan [mitochondrion] | several | - | - | -
tyrosine mitochondrial transport via proton symport | H+ [cytoplasm] + L-Tyrosine [cytoplasm] <-> H+ [peroxisome] + L-Tyrosine [peroxisome] | several | - | - | -
Farnesyl diphosphate transport into mitochondria | Farnesyl diphosphate [cytoplasm] <-> Farnesyl diphosphate [mitochondrion] | several | - | - | -
2-Dehydro-3-deoxy-D-arabino-heptonate7-phohsphate mitochondrial transport via diffusion | 2-Dehydro-3-deoxy-D-arabino-heptonate 7-phosphate [cytoplasm] <-> 2-Dehydro-3-deoxy-D-arabino-heptonate 7-phosphate [mitochondrion] | several | - | - | -
2-oxoadipate transport out of mitochondria via diffusion | 2-Oxoadipate [mitochondrion] -> 2-Oxoadipate [cytoplasm] | several | - | - | -
3-(4-hydroxyphenyl)pyruvate mitochondrial transport via proton symport | H+ [cytoplasm] + 3-(4-Hydroxyphenyl)pyruvate [cytoplasm] -> H+ [mitochondrion] + 3-(4-Hydroxyphenyl)pyruvate [mitochondrion] | several | - | - | -
3-Octaprenyl-4-hydroxybenzoate mitochondrial transport | 3-Hexaprenyl-4-hydroxybenzoate [cytoplasm] <-> 3-Hexaprenyl-4-hydroxybenzoate [mitochondrion] | several | - | - | -
4-Aminobenzoate mitochondrial transport via diffusion | 4-Aminobenzoate [cytoplasm] <-> 4-Aminobenzoate [mitochondrion] | several | - | - | -
O-acetylcarnintine transport into mitochondria via diffusion | O-Acetylcarnitine [cytoplasm] -> O-Acetylcarnitine [mitochondrion] | several | - | - | -
aspartate mitochondrial transport via proton symport | H+ [cytoplasm] + L-Aspartate [cytoplasm] -> H+ [mitochondrion] + L-Aspartate [mitochondrion] | several | - | - | -
L-carnitine transport out of mitochondria via diffusion | Carnitine [mitochondrion] -> Carnitine [cytoplasm] | several | - | - | -
dhnpt mitochondrial transport | Dihydroneopterin [cytoplasm] <-> Dihydroneopterin [mitochondrion] | several | 5.1.99. | - | -
Dihydropteroate mitochondrial transport via diffusion | Dihydropteroate [cytoplasm] <-> Dihydropteroate [mitochondrion] | several | - | - | -
D-lactate transport, mitochondrial | H+ [cytoplasm] + D-Lactate [cytoplasm] -> H+ [mitochondrion] + D-Lactate [mitochondrion] | several | - | - | -
D-lactate/pyruvate antiport, mitochondrial | Pyruvate [mitochondrion] + D-Lactate [cytoplasm] <-> Pyruvate [cytoplasm] + D-Lactate [mitochondrion] | several | - | - | -
pyruvate mitochondrial transport via proton symport | H+ [cytoplasm] + Pyruvate [cytoplasm] -> H+ [mitochondrion] + Pyruvate [mitochondrion] | several | - | - | -
glycoaldehyde mitochondrial transport | Glycolaldehyde [cytoplasm] <-> Glycolaldehyde [mitochondrion] | several | - | - | -
indole-3-acetaldehyde mitochondrial transport via diffusion | Indole-3-acetaldehyde [cytoplasm] <-> Indole-3-acetaldehyde [mitochondrion] | several | - | - | -
pantothenate mitochondrial transport | (R)-Pantoate [cytoplasm] <-> (R)-Pantoate [mitochondrion] | several | - | - | -
2-Methylbutanal transport (mitochondrial) | 2-Methylbutanal [cytoplasm] <-> 2-Methylbutanal [mitochondrion] | several | - | - | -
2-methyl-1-butanol transport (mitochondrial) | 2-methyl-1-butanol [cytoplasm] <-> 2-methyl-1-butanol [mitochondrion] | several | - | - | -
2-methylpropanal transport (mitochondrial) | 2-methylpropanal [cytoplasm] <-> 2-methylpropanal [mitochondrion] | several | - | - | -
3-Hexaprenyl-4,5-dihydroxybenzoate transport, mitochondrial | 3-Hexaprenyl-4,5-dihydroxybenzoate [cytoplasm] <-> 3-Hexaprenyl-4,5-dihydroxybenzoate [mitochondrion] | several | - | - | -
3-methylbutanal transport (mitochondrial) | 3-Methylbutanal [cytoplasm] <-> 3-Methylbutanal [mitochondrion] | several | - | - | -
isoamyl alcohol transport (mitochondrial) | Isoamyl alcohol [cytoplasm] <-> Isoamyl alcohol [mitochondrion] | several | - | - | -
isobutyl alcohol transport (mitochondrial) | Isobutyl alcohol [cytoplasm] <-> Isobutyl alcohol [mitochondrion] | several | - | - | -
Tryptophol transport (mitochondrial) | Indole-3-ethanol [cytoplasm] <-> Indole-3-ethanol [mitochondrion] | several | - | - | -
Isopentenyl diphosphate transport, mitochondrial | Isopentenyl diphosphate [cytoplasm] <-> Isopentenyl diphosphate [mitochondrion] | several | - | - | -
Phenylacetaldehyde transport (mitochondrial) | Phenylacetaldehyde [cytoplasm] <-> Phenylacetaldehyde [mitochondrion] | several | - | - | -
all-trans-Pentaprenyl diphosphate transport, mitochondrial | All trans Pentaprenyl diphosphate [cytoplasm] <-> All trans Pentaprenyl diphosphate [mitochondrion] | several | - | - | -
10-Formyltetrahydrofolate mitochondrial transport via diffusion | 10-Formyltetrahydrofolate [cytoplasm] <-> 10-Formyltetrahydrofolate [mitochondrion] | several | - | - | -
5-Methyltetrahydrofolate mitochondrial transport via diffusion | 5-Methyltetrahydrofolate [cytoplasm] <-> 5-Methyltetrahydrofolate [mitochondrion] | several | - | - | -
Propionate transport, diffusion | Propionate [cytoplasm] <-> Propionate [mitochondrion] | several | - | - | -
5,6,7,8-Tetrahydrofolate transport, diffusion, mitochondrial | Tetrahydrofolate [cytoplasm] <-> Tetrahydrofolate [mitochondrion] | several | - | - | -
Glutathione disulfide Mitochondrial permease | Oxidized glutathione [cytoplasm] <-> Oxidized glutathione [mitochondrion] | several | - | - | -
acetoacetate mitochondrial membrane diffusion | Acetoacetate [cytoplasm] <-> Acetoacetate [mitochondrion] | several | - | - | -
(S)-Methylmalonate semialdehyde transport to the mitochondria | (S)-Methylmalonate semialdehyde [cytoplasm] <-> (S)-Methylmalonate semialdehyde [mitochondrion] | several | - | - | -
dihydrofolate reversible mitochondrial transport | 7,8-Dihydrofolate [cytoplasm] <-> 7,8-Dihydrofolate [mitochondrion] | several | - | - | -
all-trans-Hexaprenyl diphosphate Mitochondrial permease | all-trans-Hexaprenyl diphosphate [cytoplasm] <-> all-trans-Hexaprenyl diphosphate [mitochondrion] | several | - | - | -
2-Dehydropantoate mitochondrial transport | 2-Dehydropantoate [cytoplasm] <-> 2-Dehydropantoate [mitochondrion] | several | - | - | -
2-Isopropylmalate transport, diffusion, mitochondrial | 3-Carboxy-3-hydroxy-4-methylpentanoate [cytoplasm] <-> 3-Carboxy-3-hydroxy-4-methylpentanoate [mitochondrion] | several | - | - | -
3-methyl-2-oxobutanoate transport, diffusion, mitochondrial | 3-Methyl-2-oxobutanoate [cytoplasm] <-> 3-Methyl-2-oxobutanoate [mitochondrion] | several | - | - | -
3-Methyl-2-oxopentanoate transport, diffusion, mitochondrial | (S)-3-Methyl-2-oxopentanoate [cytoplasm] <-> (S)-3-Methyl-2-oxopentanoate [mitochondrion] | several | - | - | -
4-Hydroxybenzoate mitochondrial transport | 4-Hydroxybenzoate [cytoplasm] <-> 4-Hydroxybenzoate [mitochondrion] | several | - | - | -
acetaldehyde mitochondrial diffusion | Acetaldehyde [mitochondrion] <-> Acetaldehyde [cytoplasm] | several | - | - | -
acetate transport, mitochondrial | Acetate [cytoplasm] <-> Acetate [mitochondrion] | several | - | - | -
S-adenosyl-L-homocysteine reversible transport, mitochondrial | S-Adenosyl-L-homocysteine [cytoplasm] <-> S-Adenosyl-L-homocysteine [mitochondrion] | several | - | - | -
CO2 transport (diffusion), mitochondrial | CO2 [cytoplasm] <-> CO2 [mitochondrion] | several | - | - | -
dihydroxyacetone phosphate transport, mitochondrial | Dihydroxyacetone phosphate [mitochondrion] <-> Dihydroxyacetone phosphate [cytoplasm] | several | - | - | -
ethanol transport to mitochondria (diffusion) | Ethanol [cytoplasm] <-> Ethanol [mitochondrion] | several | - | - | -
H2O transport, mitochondrial | H2O [cytoplasm] <-> H2O [mitochondrion] | several | - | - | -
Hydroxymethylglutaryl-CoA reversible mitochondrial transport | Hydroxymethylglutaryl-CoA [cytoplasm] <-> Hydroxymethylglutaryl-CoA [mitochondrion] | several | - | - | -
NH3 mitochondrial transport | Ammonium [cytoplasm] <-> Ammonium [mitochondrion] | several | - | - | -
O2 transport (diffusion) | Oxygen [cytoplasm] <-> Oxygen [mitochondrion] | several | - | - | -
2obut transporter (mitochondrial) | 2-Oxobutanoate [cytoplasm] <-> 2-Oxobutanoate [mitochondrion] | several | - | - | -
2-phenylethanol reversible transport, mitochondrial | 2-Phenylethanol [mitochondrion] <-> 2-Phenylethanol [cytoplasm] | several | - | - | -

Subsystem: Transport, Mitochondrial